One subsystem of AGORA2 Bacillus cereus VD107, a genome-scale metabolic model of Bacillus cereus VD107, version 2.01: 47 reactions and 73 genes.

- 5-Deoxyadenosine + H2O -> 5-deoxyribose + Adenine in the cytosol. 5-deoxyadenosine nuclosidase, no gene assigned.
- N(2)-acetyl-L-ornithine + Carbamoyl phosphate -> N-Acetyl-L-citrulline + phosphate in the cytosol. N-acetylornithine carbamoyltransferase (EC 2.1.3.9), encoded by IIM_RS12800 or WP_002172953.1.
- N(2)-acetyl-L-ornithine + 2-Oxoglutarate <-> 2-acetamido-5-oxopentanoate + L-glutamate in the cytosol. acetylornithine transaminase (EC 2.6.1.11), encoded by 1053229.3.3124_7.peg.
- ATP + L-glutamate -> ADP + L-Glutamate 5-phosphate in the cytosol. glutamate 5-kinase (EC 2.7.2.11), encoded by 1053229.3.1669.peg.
- L-Glutamate 5-phosphate + H+ + NADPH <-> L-Glutamate 5-semialdehyde + NADP+ + phosphate in the cytosol. Glutamate-5-semialdehyde dehydrogenase, reversible (EC 1.2.1.41), encoded by 1053229.3.1670.peg.
- N(2)-acetyl-L-ornithine + L-glutamate <-> N-acetyl-L-glutamate(2-) + Ornithine in the cytosol. ornithine transacetylase (EC 2.3.1.35), encoded by 1053229.3.1441_17.peg.
- N-acetyl-L-glutamate(2-) + ATP -> N-acetyl-L-gamma-glutamyl phosphate(3-) + ADP in the cytosol. acetylglutamate kinase (EC 2.7.2.8), encoded by 1053229.3.3123_19_1.peg.
- 4-Aminobutanoate + L-arginine <-> 4-Guanidinobutanoate + Ornithine in the cytosol. L-Arginine:glycine amidinotransferase, encoded by IIM_RS11610 or IIM_RS23730.
- 4-Guanidinobutanoate + H2O <-> 4-Aminobutanoate + Urea in the cytosol. 4-Guanidinobutanoate amidinohydrolase, encoded by IIM_RS16820.
- Ornithine -> Ammonium + L-proline in the cytosol. ornithine cyclodeaminase (EC 4.3.1.12), encoded by 1053229.3.183.peg or 1053229.3.5136.peg or 1053229.3.5137.peg.
- NADP+ + L-proline <-> 1-Pyrroline-5-carboxylate + 2 H+ + NADPH in the cytosol. L-ProlineNADP+ 5-oxidoreductase (EC 1.5.1.2), encoded by (WP_002175393.1 or IIM_RS15170 or WP_002173370.1 or IIM_RS26320 or WP_002172019.1 or IIM_RS08105) or IIM_RS16065.
- 2-Oxoglutarate + O2 + L-proline -> trans-4-hydroxy-L-proline + CO2 + Succinate in the cytosol. L-Proline,2-oxoglutarate:oxygen oxidoreductase (4-hydroxylating) (EC 1.14.11.2), encoded by IIM_RS15620.
- trans-4-hydroxy-L-proline <-> cis-4-Hydroxy-D-proline in the cytosol. trans-4-Hydroxy-L-proline 2-epimerase (EC 5.1.1.8), encoded by IIM_RS09540.
- cis-4-Hydroxy-D-proline + O2 -> 1-Pyrroline-4-hydroxy-2-carboxylate + Hydrogen peroxide + H+ in the cytosol. cis-4-Hydroxy-D-proline:oxygen oxidoreductase (deaminating) (EC 1.4.3.3), encoded by IIM_RS09545.
- 1-Pyrroline-4-hydroxy-2-carboxylate + H2O + H+ <-> 2,5-Dioxopentanoate + Ammonium in the cytosol. 1-Pyrroline-4-hydroxy-2-carboxylate aminohydrolase (decyclizing) (EC 3.5.4.22), encoded by IIM_RS09530 or IIM_RS15005.
- trans-4-hydroxy-L-proline + FAD <-> L-1-Pyrroline-3-hydroxy-5-carboxylate + FADH2 + H+ in the cytosol. Proline dehydrogenase (trans-4-Hydroxy-L-proline) (EC 1.5.99.8), encoded by IIM_RS19290.
- NAD+ + L-proline -> 1-Pyrroline-5-carboxylate + 2 H+ + NADH in the cytosol. L-ProlineNAD+ 5-Oxidoreductase (EC 1.5.1.2, 1.5.99.8), encoded by WP_002173370.1 or IIM_RS26320 or WP_002172019.1 or IIM_RS08105 or WP_002175393.1 or IIM_RS15170.
- FAD + L-proline -> 1-Pyrroline-5-carboxylate + FADH2 + H+ in the cytosol. Proline Dehydrogenase (EC 1.5.-.-, 1.5.99.8), encoded by IIM_RS19290.
- L-proline <-> D-proline in the cytosol. proline racemase (EC 5.1.1.4), encoded by (WP_002172309.1 or WP_002170616.1) or IIM_RS09540.
- 2-Oxoglutarate + Ornithine -> L-Glutamate 5-semialdehyde + L-glutamate in the cytosol. ornithine transaminase (EC 2.6.1.13), encoded by IIM_RS01840.
- S-Adenosyl-L-methionine + H+ -> S-Adenosylmethioninamine + CO2 in the cytosol. Adenosylmethionine Decarboxylase (EC 4.1.1.50), encoded by IIM_RS17150.
- Allophanate + H2O + 3 H+ -> 2 CO2 + 2 Ammonium in the cytosol. allophanate hydrolase (EC 3.5.1.54), encoded by IIM_RS10795 and IIM_RS10800.
- 4-Guanidinobutanamide + H2O -> 4-Guanidinobutanoate + Ammonium in the cytosol. amidase (EC 3.5.1.4), encoded by IIM_RS14625.
- H2O + 2-Phenylacetamide -> Ammonium + phenylacetate in the cytosol. amidase (EC 3.5.1.4), encoded by IIM_RS14625.
- Acetamide + H2O -> Acetate + Ammonium in the cytosol. amidase (EC 3.5.1.4), encoded by IIM_RS14625.
- Acrylamide + H2O -> acrylate + Ammonium in the cytosol. amidase (EC 3.5.1.4), encoded by IIM_RS14625.
- L-arginine + H+ -> agmatinium(2+) + CO2 in the cytosol. arginine decarboxylase (EC 4.1.1.19), encoded by IIM_RS14260 or WP_002174537.1 or WP_002173204.1.
- agmatinium(2+) + H2O -> N-Carbamoylputrescine + Ammonium in the cytosol. Agmantine deiminase (EC 3.5.3.12), encoded by WP_002172798.1 or WP_002172795.1.
- agmatinium(2+) + H2O -> Putrescine + Urea in the cytosol. agmatinase (EC 3.5.3.11), encoded by IIM_RS20990 or WP_002174403.1 or WP_002175024.1.
- Putrescine + Spermidine <-> trimethylenediaminium + Homospermidine in the cytosol. Spermidine:putrescine 4-aminobutyltransferase, encoded by (IIM_RS15715 or WP_002173463.1) or WP_002174436.1.
- 2 Putrescine <-> Homospermidine + Ammonium in the cytosol. Putrescine:putrescine 4-aminobutyltransferase (ammonia-forming), encoded by IIM_RS15715 or WP_002173463.1.
- 2-Oxoglutarate + Putrescine -> 4-Aminobutanal + L-glutamate in the cytosol. Putrescine Transaminase (EC 2.6.1.29), encoded by WP_002171004.1 or IIM_RS02925.
- creatinine + H2O + H+ <-> N-Methylhydantoin + Ammonium in the cytosol. Creatinine iminohydrolase, encoded by IIM_RS15015.
- 2-Oxoglutarate + erythro-4-hydroxy-L-glutamate(1-) -> 4-hydroxy-2-oxoglutarate(2-) + L-glutamate in the cytosol. L-Erythro-4-Hydroxyglutamate:2-Oxoglutarate Aminotransferase (EC 2.6.1.1), encoded by IIM_RS10665 or WP_002171190.1 or IIM_RS13245 or IIM_RS05430 or IIM_RS03935.
- gamma-glutamyl-gamma-butyraldehyde + H2O + NADP+ <-> gamma-glutamyl-gamma aminobutyric acid + 2 H+ + NADPH in the cytosol. gamma-glutamyl-gamma aminobutyric acid dehydrogenase (EC 1.2.1.-), encoded by WP_002173075.1 or IIM_RS07700 or IIM_RS13460 or WP_002171941.1.
- gamma-glutamyl-gamma aminobutyric acid + H2O -> 4-Aminobutanoate + L-glutamate in the cytosol. gamma-glutamyl-gamma-aminobutyric acid hydrolase (EC 3.5.1.94), encoded by WP_002173788.1.
- gamma-glutamyl-gamma-butyraldehyde + H2O + NAD+ <-> gamma-glutamyl-gamma aminobutyric acid + 2 H+ + NADH in the cytosol. Gamma-glutamyl-gamma aminobutyric acid dehydrogenase, NAD (EC 1.2.1.-), encoded by WP_002173075.1 or WP_002171941.1 or IIM_RS13460 or IIM_RS07700.
- ATP + Reduced glutathione + Spermidine -> ADP + Glutathionylspermidine + H+ + phosphate in the cytosol. Glutathionylspermidine synthetase (EC 6.3.1.8), encoded by WP_002172393.1.
- S-Adenosyl-L-methionine + [Myeline basic protein] L-arginine <-> S-Adenosyl-L-homocysteine + H+ + [Myeline basic protein] N(omega)-methyl-L-arginine in the cytosol. S-Adenosyl-L-methionine:[myelin-basic-protein]-arginine N-omega methyltransferase, encoded by WP_002173461.1.
- 5-Methylthioadenosine + H2O -> 5-Methylthio-D-ribose + Adenine in the cytosol. methylthioadenosine nucleosidase (EC 3.2.2.16), encoded by (IIM_RS09730 or IIM_RS16255 or IIM_RS09725 or IIM_RS08280 or WP_002172055.1) and (IIM_RS08280 or IIM_RS16255 or IIM_RS09725 or IIM_RS09730).
- 5-Methylthio-D-ribose + ATP -> 5-Methylthio-5-deoxy-D-ribose 1-phosphate + ADP + H+ in the cytosol. 5-methylthioribose kinase (EC 2.7.1.100), encoded by IIM_RS14620 or WP_002173269.1.
- 5-Methylthio-5-deoxy-D-ribose 1-phosphate <-> 5-Methylthio-5-deoxy-D-ribulose 1-phosphate in the cytosol. 5-Methylthioribose-1-Phosphate Isomerase (EC 5.3.1.23), encoded by IIM_RS14615.
- 5-Methylthio-5-deoxy-D-ribulose 1-phosphate -> 2,3-diketo-5-methylthio-1-phosphopentane + H2O in the cytosol. 5-Methylthio-5-Deoxy-D-Ribulose 1-Phosphate Dehydratase (EC 4.2.1.109), encoded by IIM_RS14645 or WP_002173274.1.
- L-arginine + H+ + NADPH + O2 -> H2O + NADP+ + N-(omega)-Hydroxyarginine in the cytosol. Nitric Oxide Synthase (Intermediate Forming) (EC 1.14.13.39), encoded by WP_002174472.1 or IIM_RS21360.
- NADPH + 2 N-(omega)-Hydroxyarginine + 2 O2 -> 2 L-citrulline + 2 H2O + H+ + NADP+ + 2 Nitric oxide in the cytosol. N-(omega)-Hydroxyarginine,NADPH:oxygen oxidoreductase (nitric-oxide-forming) (EC 1.14.13.165), encoded by WP_002174472.1 or IIM_RS21360.
- Acetyl-CoA + Spermidine -> N(1)-acetylspermidinium(2+) + CoA + H+ in the cytosol. Spermidine acetyltransferase (EC 2.3.1.57), encoded by WP_002174153.1 or IIM_RS19650.
- Acetyl-CoA + Spermidine -> CoA + H+ + N(8)-acetylspermidinium(2+) in the cytosol. Spermidine acetyltransferase (N8) (EC 2.3.1.57, 2.6.1.29), encoded by IIM_RS19650 or WP_002174153.1.

Genes: IIM_RS09530, IIM_RS15005, IIM_RS16820, IIM_RS09540, IIM_RS09545, 1053229.3.3123_19_1.peg, IIM_RS12800, WP_002172953.1, 1053229.3.3124_7.peg, IIM_RS17150, WP_002172798.1, WP_002172795.1, IIM_RS20990, WP_002174403.1, WP_002175024.1, IIM_RS10795, IIM_RS10800, IIM_RS14625, IIM_RS11610, IIM_RS23730, IIM_RS14260, WP_002174537.1, WP_002173204.1, IIM_RS15015, IIM_RS10665, WP_002171190.1, IIM_RS13245, IIM_RS05430, IIM_RS03935, 1053229.3.1670.peg, WP_002173075.1, IIM_RS07700, IIM_RS13460, WP_002171941.1, WP_002173788.1, 1053229.3.1669.peg, WP_002172393.1, WP_002173461.1, IIM_RS14645, WP_002173274.1, IIM_RS09730, IIM_RS16255, IIM_RS09725, IIM_RS08280, WP_002172055.1, IIM_RS14615, IIM_RS14620, WP_002173269.1, WP_002174472.1, IIM_RS21360, 1053229.3.183.peg, 1053229.3.5136.peg, 1053229.3.5137.peg, IIM_RS01840, 1053229.3.1441_17.peg, WP_002175393.1, IIM_RS15170, WP_002173370.1, IIM_RS26320, WP_002172019.1, IIM_RS08105, IIM_RS16065, IIM_RS15620, IIM_RS19290, WP_002172309.1, WP_002170616.1, IIM_RS15715, WP_002173463.1, WP_002174436.1, WP_002171004.1, IIM_RS02925, WP_002174153.1, IIM_RS19650

Subsystem: Arginine and proline metabolism